One subsystem of 1911679.3 (emmamglass/ProbioticsAndWomensHealth), a genome-scale metabolic model of Veillonella infantium: 5 reactions and 5 genes.
The model file names no subsystems; reactions are grouped by the subsystem or pathway that their identifiers have in BiGG, VMH, KEGG or MetaCyc, so a group may be only a fragment of its pathway.
The model names genes by KEGG entries, such as vdn:NCTC11831_01478. These are probably homologs, not this organism's own genes.

- Cadaverine + S-Adenosylmethioninamine ⇌ Aminopropylcadaverine + H+ + 5-Methylthioadenosine in the cytosol. S-adenosylmethioninamine:cadaverine 3-aminopropyltransferase (EC 2.5.1.16), encoded by vdn:NCTC11831_01478.
- R-S-Cysteinylglycine + H2O ⇌ R-S-Alanine + Glycine in the cytosol. Cytosol Aminopeptidase (EC 3.4.11.1, 3.4.11.2, 3.4.11.23), encoded by tid:Thein_1728 or vdn:NCTC11831_00261.
- Cys-Gly + H2O ⇌ Glycine + L-Cysteine in the cytosol. L-cysteinylglycine dipeptidase (EC 3.4.11.1, 3.4.11.2, 3.4.11.23), encoded by tid:Thein_1728 or vdn:NCTC11831_00261.
- H2O2 + 2 GSH → 2 H2O + Oxidized glutathione in the cytosol. GLUTATHIONE PEROXIDASE 6 (EC 1.11.1.9), encoded by vdn:NCTC11831_01876.
- NADPH + H+ + Oxidized glutathione ⇌ NADP + 2 GSH in the cytosol. Glutathione Reductase (Nadph) (EC 1.6.4.2, 1.8.1.7), encoded by llm:llmg_2331.

Genes: vdn:NCTC11831_01876, vdn:NCTC11831_01478, llm:llmg_2331, tid:Thein_1728, vdn:NCTC11831_00261

Subsystem: Glutathione metabolism